iJO1366b (sDiegoMart/coralme): Reactions with no subsystem (part 2 of 2)
Organism: Escherichia coli str. K-12 substr. MG1655
233 reactions and 53 genes.

- IscU_mod_1:fe2 + Fe2+ [cytosol] => IscU_mod_2:fe2. IscU_mod_1:fe2_Fe_loading, no gene assigned.
- IscA_tetra + ATP [cytosol] + IscU_mod_1:4fe4s => Phosphate [cytosol] + IscU + IscA_tetra_mod_1:4fe4s + ADP [cytosol]. 4Fe4S_to_IscA_by_IscU, encoded by hscB [b2527] and hscA [b2526].
- CPLX0-7617 + IscA_tetra_mod_1:4fe4s => IscA_tetra + CPLX0-7617_mod_1:4fe4s. 4Fe4S_to_ErpA_by_IscA, no gene assigned.
- IscU_mod_1:4fe4s + ATP [cytosol] + CPLX0-7824 => Phosphate [cytosol] + IscU + CPLX0-7824_mod_1:4fe4s + ADP [cytosol]. 4Fe4S_to_SufA_by_IscU, encoded by hscB [b2527] and hscA [b2526].
- CPLX0-7617 + CPLX0-7824_mod_1:4fe4s => CPLX0-7824 + CPLX0-7617_mod_1:4fe4s. 4Fe4S_to_ErpA_by_SufA, no gene assigned.
- ATP [cytosol] + IscU_mod_1:2fe2s + CPLX0-7824 => Phosphate [cytosol] + IscU + ADP [cytosol] + CPLX0-7824_mod_1:2fe2s. 2Fe2S_to_SufA_by_IscU, encoded by hscB [b2527] and hscA [b2526].
- CPLX0-7617 + CPLX0-7824_mod_1:2fe2s => CPLX0-7824 + CPLX0-7617_mod_1:2fe2s. 2Fe2S_to_ErpA_by_SufA, no gene assigned.
- 1-deoxy-D-xylulose 5-phosphate [cytosol] + H+ [cytosol] + NADPH [cytosol] + dehydroglycine [cytosol] + ATP [cytosol] + IscS_mod_2:pydx5p_mod_1:SH => Diphosphate [cytosol] + CO2 [cytosol] + IscS_mod_2:pydx5p + NADP+ [cytosol] + 2 H2O [cytosol] + AMP [cytosol] + 4-Methyl-5-(2-phosphoethyl)-thiazole [cytosol]. THZPSN31, encoded by thiH [b3990] and thiS [b4407] and thiI [b0423] and thiF [b3992].
- IscU_mod_1:2fe1s + IscS_mod_2:pydx5p_mod_1:SH => IscS_mod_2:pydx5p + IscU_mod_1:2fe2s + 4 H+ [cytosol]. S_transfer_to_IscU_mod_1:2Fe1S, no gene assigned.
- EG11653-MONOMER_mod_1:fe2 + IscU_mod_1:2fe2s => IscU_mod_1:2fe2s_mod_1:fe2 + EG11653-MONOMER. Fe_transfer_CyaY_mod_1:fe2_to_IscU_mod_1:2Fe2S, no gene assigned.
- IscU_mod_1:2fe2s_mod_1:fe2 + EG11653-MONOMER_mod_1:fe2 => EG11653-MONOMER + IscU_mod_1:2fe2s_mod_2:fe2. Fe_transfer_CyaY_mod_1:fe2_to_IscU_mod_1:2Fe2S_mod_1:fe2, no gene assigned.
- CPLX0-7617 + ATP [cytosol] + IscU_mod_1:2fe2s => Phosphate [cytosol] + IscU + CPLX0-7617_mod_1:2fe2s + ADP [cytosol]. 2Fe2S_to_ErpA_by_IscU, encoded by hscB [b2527] and hscA [b2526].
- NADH [cytosol] + EG11597-MONOMER_mod_amp + IscS_mod_2:pydx5p_mod_1:SH => NAD+ [cytosol] + IscS_mod_2:pydx5p + AMP [cytosol] + EG11597-MONOMER_mod_cosh. MOADSUx1, no gene assigned.
- cyclic pyranopterin monophosphate [cytosol] + 2 EG11597-MONOMER_mod_cosh + Cu2+ [cytosol] => 2 EG11597-MONOMER + 5 H+ [cytosol] + molybdopterin [cytosol]. MPTS1, encoded by moaE [b0785].
- EG11597-MONOMER + H+ [cytosol] + ATP [cytosol] => Diphosphate [cytosol] + EG11597-MONOMER_mod_amp. MPTSS1, encoded by moeB [b0826].
- EG50003-MONOMER_mod_pan4p_mod_pim + L-Alanine [cytosol] => CO2 [cytosol] + EG50003-MONOMER_mod_pan4p + 8-Amino-7-oxononanoate [cytosol]. AOXSr21, encoded by bioF [b0776].
- L-Cysteine [cytosol] + CPLX0-246_CPLX0-1342_mod_pydx5p => CPLX0-246_CPLX0-1342_mod_pydx5p_mod_1:SH + L-Alanine [cytosol]. SCYSDS1, no gene assigned.
- H+ [cytosol] + NADPH [cytosol] + EG50003-MONOMER_mod_pan4p_mod_toct2e => NADP+ [cytosol] + EG50003-MONOMER_mod_pan4p_mod [oc]. EAR80y1, encoded by fabI [b1288].
- NADH [cytosol] + EG50003-MONOMER_mod_pan4p_mod_thex2e + H+ [cytosol] => EG50003-MONOMER_mod_pan4p_mod_hex + NAD+ [cytosol]. EAR60x1, encoded by fabI [b1288].
- H+ [cytosol] + EG50003-MONOMER_mod_pan4p_mod_but2e + NADPH [cytosol] => NADP+ [cytosol] + EG50003-MONOMER_mod_pan4p_mod_but. EAR40y1, encoded by fabI [b1288].
- H+ [cytosol] + NADPH [cytosol] + EG50003-MONOMER_mod_pan4p_mod_3omrs <=> NADP+ [cytosol] + EG50003-MONOMER_mod_pan4p_mod_3hmrs. 3OAR1401, encoded by fabG [b1093].
- UDP-3-O-(3-hydroxytetradecanoyl)-D-glucosamine [cytosol] + EG50003-MONOMER_mod_pan4p_mod_3hmrs => H+ [cytosol] + UDP-2,3-bis(3-hydroxytetradecanoyl)glucosamine [cytosol] + EG50003-MONOMER_mod_pan4p. U23GAAT1, encoded by lpxD [b0179].
- EG50003-MONOMER_mod_pan4p_mod_3hmrs => H2O [cytosol] + EG50003-MONOMER_mod_pan4p_mod_tmrs2e. 3HAD1401, encoded by fabA [b0954] or fabZ [b0180].
- H+ [cytosol] + NADPH [cytosol] + EG50003-MONOMER_mod_pan4p_mod_tmrs2e => NADP+ [cytosol] + EG50003-MONOMER_mod_pan4p_mod_myrs. EAR140y1, encoded by fabI [b1288].
- EG50003-MONOMER_mod_pan4p_mod_myrs + 1-tetradecanoyl-sn-glycerol 3-phosphate [cytosol] => 1,2-ditetradecanoyl-sn-glycerol 3-phosphate [cytosol] + EG50003-MONOMER_mod_pan4p. AGPAT1401, encoded by plsC [b3018].
- EG50003-MONOMER_mod_pan4p_mod_mal + EG50003-MONOMER_mod_pan4p_mod_myrs + H+ [cytosol] => EG50003-MONOMER_mod_pan4p_mod_3opalm + CO2 [cytosol] + EG50003-MONOMER_mod_pan4p. 3OAS1601, encoded by fabB [b2323] or fabF [b1095].
- H+ [cytosol] + NADPH [cytosol] + EG50003-MONOMER_mod_pan4p_mod_3opalm <=> NADP+ [cytosol] + EG50003-MONOMER_mod_pan4p_mod_3hpalm. 3OAR1601, encoded by fabG [b1093].
- EG50003-MONOMER_mod_pan4p_mod_3hpalm => EG50003-MONOMER_mod_pan4p_mod_tpalm2e + H2O [cytosol]. 3HAD1601, encoded by fabA [b0954] or fabZ [b0180].
- H+ [cytosol] + NADPH [cytosol] + EG50003-MONOMER_mod_pan4p_mod_tpalm2e => NADP+ [cytosol] + EG50003-MONOMER_mod_pan4p_mod_palm. EAR160y1, encoded by fabI [b1288].
- H2O [cytosol] + EG50003-MONOMER_mod_pan4p_mod_palm => H+ [cytosol] + Hexadecanoate (n-C16:0) [cytosol] + EG50003-MONOMER_mod_pan4p. FA160ACPHi1, encoded by acpH [b0404].
- Glycerol 3-phosphate [cytosol] + EG50003-MONOMER_mod_pan4p_mod_palm => 1-hexadecanoyl-sn-glycerol 3-phosphate [cytosol] + EG50003-MONOMER_mod_pan4p. G3PAT1601, encoded by plsB [b4041].
- EG50003-MONOMER_mod_pan4p_mod_mal + H+ [cytosol] + EG50003-MONOMER_mod_pan4p_mod_palm => EG50003-MONOMER_mod_pan4p_mod_3ooctd + CO2 [cytosol] + EG50003-MONOMER_mod_pan4p. 3OAS1801, encoded by fabF [b1095] or fabB [b2323].
- EG50003-MONOMER_mod_pan4p_mod_3ooctd + H+ [cytosol] + NADPH [cytosol] <=> NADP+ [cytosol] + EG50003-MONOMER_mod_pan4p_mod_3hocta. 3OAR1801, encoded by fabG [b1093].
- EG50003-MONOMER_mod_pan4p_mod_3hocta => H2O [cytosol] + EG50003-MONOMER_mod_pan4p_mod_toctd2e. 3HAD1801, encoded by fabA [b0954] or fabZ [b0180].
- H+ [cytosol] + NADPH [cytosol] + EG50003-MONOMER_mod_pan4p_mod_toctd2e => NADP+ [cytosol] + EG50003-MONOMER_mod_pan4p_mod_ocdca. EAR180y1, encoded by fabI [b1288].
- Phosphate [cytosol] + H+ [cytosol] + EG50003-MONOMER_mod_pan4p_mod_ocdca => Octadecanoyl-phosphate (n-C18:0) [cytosol] + EG50003-MONOMER_mod_pan4p. ACPPAT1801, encoded by plsX [b1090].
- NADH [cytosol] + H+ [cytosol] + EG50003-MONOMER_mod_pan4p_mod_toctd2e => NAD+ [cytosol] + EG50003-MONOMER_mod_pan4p_mod_ocdca. EAR180x1, encoded by fabI [b1288].
- Phosphate [cytosol] + H+ [cytosol] + EG50003-MONOMER_mod_pan4p_mod_palm => Hexadecanoyl-phosphate (n-C16:0) [cytosol] + EG50003-MONOMER_mod_pan4p. ACPPAT1601, encoded by plsX [b1090].
- NADH [cytosol] + H+ [cytosol] + EG50003-MONOMER_mod_pan4p_mod_tpalm2e => EG50003-MONOMER_mod_pan4p_mod_palm + NAD+ [cytosol]. EAR160x1, encoded by fabI [b1288].
- Glycerol 3-phosphate [cytosol] + EG50003-MONOMER_mod_pan4p_mod_myrs => 1-tetradecanoyl-sn-glycerol 3-phosphate [cytosol] + EG50003-MONOMER_mod_pan4p. G3PAT1401, encoded by plsB [b4041].
- Phosphate [cytosol] + H+ [cytosol] + EG50003-MONOMER_mod_pan4p_mod_myrs => Tetradecanoyl-phosphate (n-C14:0) [cytosol] + EG50003-MONOMER_mod_pan4p. ACPPAT1401, encoded by plsX [b1090].
- H2O [cytosol] + EG50003-MONOMER_mod_pan4p_mod_myrs => H+ [cytosol] + tetradecanoate (n-C14:0) [cytosol] + EG50003-MONOMER_mod_pan4p. FA140ACPHi1, encoded by acpH [b0404].
- NADH [cytosol] + H+ [cytosol] + EG50003-MONOMER_mod_pan4p_mod_tmrs2e => EG50003-MONOMER_mod_pan4p_mod_myrs + NAD+ [cytosol]. EAR140x1, encoded by fabI [b1288].
- EG50003-MONOMER_mod_pan4p_mod_mal + H+ [cytosol] + EG50003-MONOMER_mod_pan4p_mod_gme => EG50003-MONOMER_mod_pan4p_mod_opme + CO2 [cytosol] + EG50003-MONOMER_mod_pan4p. OPMEACPS1, encoded by fabB [b2323].
- EG50003-MONOMER_mod_pan4p_mod_opme + H+ [cytosol] + NADPH [cytosol] => NADP+ [cytosol] + EG50003-MONOMER_mod_pan4p_mod_hpme. OPMEACPR1, encoded by fabG [b1093].
- EG50003-MONOMER_mod_pan4p_mod_hpme => H2O [cytosol] + EG50003-MONOMER_mod_pan4p_mod_epme. OPMEACPD1, encoded by fabZ [b0180].
- H+ [cytosol] + NADPH [cytosol] + EG50003-MONOMER_mod_pan4p_mod_epme => NADP+ [cytosol] + EG50003-MONOMER_mod_pan4p_mod_pme. EPMEACPR1, encoded by fabI [b1288].
- EG50003-MONOMER_mod_pan4p_mod_pme + H2O [cytosol] => EG50003-MONOMER_mod_pan4p_mod_pim + Methanol [cytosol]. PMEACPE1, encoded by bioH [b3412].
- malonyl-CoA methyl ester [cytosol] + EG50003-MONOMER_mod_pan4p_mod_mal + H+ [cytosol] => CoA [cytosol] + CO2 [cytosol] + EG50003-MONOMER_mod_pan4p_mod_ogme. OGMEACPS1, encoded by fabH [b1091].
- H+ [cytosol] + NADPH [cytosol] + EG50003-MONOMER_mod_pan4p_mod_ogme => NADP+ [cytosol] + EG50003-MONOMER_mod_pan4p_mod_hgme. OGMEACPR1, encoded by fabG [b1093].
- EG50003-MONOMER_mod_pan4p_mod_hgme => EG50003-MONOMER_mod_pan4p_mod_egme + H2O [cytosol]. OGMEACPD1, encoded by fabZ [b0180].
- EG50003-MONOMER_mod_pan4p_mod_egme + H+ [cytosol] + NADPH [cytosol] => NADP+ [cytosol] + EG50003-MONOMER_mod_pan4p_mod_gme. EGMEACPR1, encoded by fabI [b1288].
- EG50003-MONOMER_mod_pan4p_mod_mal + H+ [cytosol] + Acetyl-CoA [cytosol] => EG50003-MONOMER_mod_pan4p_mod_act + CoA [cytosol] + CO2 [cytosol]. KAS151, encoded by fabH [b1091].
- EG50003-MONOMER_mod_pan4p_mod_mal + H+ [cytosol] => CO2 [cytosol] + EG50003-MONOMER_mod_pan4p_mod [ac]. MACPD1, encoded by fabB [b2323].
- pyrroloquinoline quinone [extracellular space] => pyrroloquinoline quinone [cytosol]. pqq_transport, no gene assigned.
- NADPH + generic_tRNA_GAG_glu__L + L-Glutamate + H+ => NADP+ + L-Glutamate 1-semialdehyde in the cytosol. Glutamyl-tRNA reductase (EC 1.2.1.70), encoded by hemA [b1210].
- Cu2+ + NADH => Cu+ + NAD+ + H+ in the cytosol. CU2R, no gene assigned.
- CPLX0-7817 + ADP [cytosol] => CPLX0-7817_mod_Oxidized + dADP [cytosol] + H2O [cytosol]. RNDR1b3, encoded by nrdF [b2676] and nrdE [b2675].
- CPLX0-7817_mod_Oxidized + 2 Reduced glutathione [cytosol] => CPLX0-7817 + Oxidized glutathione [cytosol]. GRXR3, no gene assigned.
- CPLX0-7817 + GDP [cytosol] => dGDP [cytosol] + CPLX0-7817_mod_Oxidized + H2O [cytosol]. RNDR2b3, encoded by nrdF [b2676] and nrdE [b2675].
- 3'-Phosphoadenylyl sulfate [cytosol] + CPLX0-7817 => CPLX0-7817_mod_Oxidized + 2 H+ [cytosol] + Sulfite [cytosol] + Adenosine 3',5'-bisphosphate [cytosol]. PAPSR23, encoded by cysH [b2762].
- CPLX0-7817 + UDP [cytosol] => CPLX0-7817_mod_Oxidized + H2O [cytosol] + dUDP [cytosol]. RNDR4b3, encoded by nrdF [b2676] and nrdE [b2675].
- CPLX0-7817 + CDP [cytosol] => CPLX0-7817_mod_Oxidized + H2O [cytosol] + dCDP [cytosol]. RNDR3b3, encoded by nrdF [b2676] and nrdE [b2675].
- GLUTAREDOXIN-MONOMER + ADP [cytosol] => GLUTAREDOXIN-MONOMER_mod_Oxidized + H2O [cytosol] + dADP [cytosol]. RNDR1b1, encoded by nrdF [b2676] and nrdE [b2675].
- GLUTAREDOXIN-MONOMER_mod_Oxidized + 2 Reduced glutathione [cytosol] => Oxidized glutathione [cytosol] + GLUTAREDOXIN-MONOMER. GRXR1, no gene assigned.
- 3'-Phosphoadenylyl sulfate [cytosol] + GLUTAREDOXIN-MONOMER => 2 H+ [cytosol] + GLUTAREDOXIN-MONOMER_mod_Oxidized + Sulfite [cytosol] + Adenosine 3',5'-bisphosphate [cytosol]. PAPSR21, encoded by cysH [b2762].
- GDP [cytosol] + GLUTAREDOXIN-MONOMER => dGDP [cytosol] + H2O [cytosol] + GLUTAREDOXIN-MONOMER_mod_Oxidized. RNDR2b1, encoded by nrdF [b2676] and nrdE [b2675].
- GLUTAREDOXIN-MONOMER + CDP [cytosol] => GLUTAREDOXIN-MONOMER_mod_Oxidized + H2O [cytosol] + dCDP [cytosol]. RNDR3b1, encoded by nrdF [b2676] and nrdE [b2675].
- UDP [cytosol] + GLUTAREDOXIN-MONOMER => GLUTAREDOXIN-MONOMER_mod_Oxidized + dUDP [cytosol] + H2O [cytosol]. RNDR4b1, encoded by nrdF [b2676] and nrdE [b2675].
- GRXC-MONOMER + ADP [cytosol] => GRXC-MONOMER_mod_Oxidized + H2O [cytosol] + dADP [cytosol]. RNDR1b4, encoded by nrdF [b2676] and nrdE [b2675].
- GRXC-MONOMER_mod_Oxidized + 2 Reduced glutathione [cytosol] => Oxidized glutathione [cytosol] + GRXC-MONOMER. GRXR4, no gene assigned.
- 3'-Phosphoadenylyl sulfate [cytosol] + GRXC-MONOMER => 2 H+ [cytosol] + GRXC-MONOMER_mod_Oxidized + Sulfite [cytosol] + Adenosine 3',5'-bisphosphate [cytosol]. PAPSR24, encoded by cysH [b2762].
- GDP [cytosol] + GRXC-MONOMER => dGDP [cytosol] + H2O [cytosol] + GRXC-MONOMER_mod_Oxidized. RNDR2b4, encoded by nrdF [b2676] and nrdE [b2675].
- GRXC-MONOMER + CDP [cytosol] => GRXC-MONOMER_mod_Oxidized + H2O [cytosol] + dCDP [cytosol]. RNDR3b4, encoded by nrdF [b2676] and nrdE [b2675].
- UDP [cytosol] + GRXC-MONOMER => GRXC-MONOMER_mod_Oxidized + dUDP [cytosol] + H2O [cytosol]. RNDR4b4, encoded by nrdF [b2676] and nrdE [b2675].
- GRXB-MONOMER + ADP [cytosol] => H2O [cytosol] + GRXB-MONOMER_mod_Oxidized + dADP [cytosol]. RNDR1b2, encoded by nrdF [b2676] and nrdE [b2675].
- GRXB-MONOMER_mod_Oxidized + 2 Reduced glutathione [cytosol] => GRXB-MONOMER + Oxidized glutathione [cytosol]. Glutaredoxinreductase(plasmoredoxin), no gene assigned.
- 3'-Phosphoadenylyl sulfate [cytosol] + GRXB-MONOMER => GRXB-MONOMER_mod_Oxidized + 2 H+ [cytosol] + Sulfite [cytosol] + Adenosine 3',5'-bisphosphate [cytosol]. PAPSR22, encoded by cysH [b2762].
- GRXB-MONOMER + GDP [cytosol] => dGDP [cytosol] + H2O [cytosol] + GRXB-MONOMER_mod_Oxidized. RNDR2b2, encoded by nrdF [b2676] and nrdE [b2675].
- GRXB-MONOMER + CDP [cytosol] => H2O [cytosol] + GRXB-MONOMER_mod_Oxidized + dCDP [cytosol]. RNDR3b2, encoded by nrdF [b2676] and nrdE [b2675].
- GRXB-MONOMER + UDP [cytosol] => dUDP [cytosol] + GRXB-MONOMER_mod_Oxidized + H2O [cytosol]. RNDR4b2, encoded by nrdF [b2676] and nrdE [b2675].
- RED-THIOREDOXIN-MONOMER + DSBD-MONOMER_mod_Oxidized => RED-THIOREDOXIN-MONOMER_mod_Oxidized + DSBD-MONOMER. DSBDR1, no gene assigned.
- DSBD-MONOMER + DSBC-CPLX_mod_Oxidized => DSBC-CPLX + DSBD-MONOMER_mod_Oxidized. TDSR11, no gene assigned.
- RED-THIOREDOXIN2-MONOMER + DSBD-MONOMER_mod_Oxidized => DSBD-MONOMER + RED-THIOREDOXIN2-MONOMER_mod_Oxidized. DSBDR2, no gene assigned.
- DSBG-CPLX_mod_Oxidized + DSBD-MONOMER => DSBG-CPLX + DSBD-MONOMER_mod_Oxidized. TDSR21, no gene assigned.
- H+ [cytosol] + NADPH [cytosol] + RED-THIOREDOXIN2-MONOMER_mod_Oxidized => NADP+ [cytosol] + RED-THIOREDOXIN2-MONOMER. Thioredoxin (ubiquinone 10) reductase (NADPH), encoded by trxB [b0888].
- RED-THIOREDOXIN2-MONOMER + GDP [cytosol] => dGDP [cytosol] + H2O [cytosol] + RED-THIOREDOXIN2-MONOMER_mod_Oxidized. RNDR22, encoded by nrdA [b2234] and nrdB [b2235].
- RED-THIOREDOXIN2-MONOMER + ADP [cytosol] => H2O [cytosol] + RED-THIOREDOXIN2-MONOMER_mod_Oxidized + dADP [cytosol]. RNDR12, encoded by nrdA [b2234] and nrdB [b2235].
- RED-THIOREDOXIN2-MONOMER + L-methionine-R-sulfoxide [cytosol] => H2O [cytosol] + RED-THIOREDOXIN2-MONOMER_mod_Oxidized + L-Methionine [cytosol]. METSOXR22, encoded by msrB [b1778].
- UDP [cytosol] + RED-THIOREDOXIN2-MONOMER => dUDP [cytosol] + RED-THIOREDOXIN2-MONOMER_mod_Oxidized + H2O [cytosol]. RNDR42, encoded by nrdA [b2234] and nrdB [b2235].
- 3'-Phosphoadenylyl sulfate [cytosol] + RED-THIOREDOXIN2-MONOMER => RED-THIOREDOXIN2-MONOMER_mod_Oxidized + 2 H+ [cytosol] + Sulfite [cytosol] + Adenosine 3',5'-bisphosphate [cytosol]. Phosphoadenylyl-sulfate reductase (glutaredoxin) (EC 1.8.4.8), encoded by cysH [b2762].
- L-Methionine Sulfoxide [cytosol] + RED-THIOREDOXIN2-MONOMER => H2O [cytosol] + RED-THIOREDOXIN2-MONOMER_mod_Oxidized + L-Methionine [cytosol]. METSOXR12, encoded by msrA [b4219] or bisC [b3551].
- RED-THIOREDOXIN2-MONOMER + CDP [cytosol] => H2O [cytosol] + dCDP [cytosol] + RED-THIOREDOXIN2-MONOMER_mod_Oxidized. RNDR32, encoded by nrdA [b2234] and nrdB [b2235].
- RED-THIOREDOXIN2-MONOMER + Hydrogen peroxide [cytosol] => 2 H2O [cytosol] + RED-THIOREDOXIN2-MONOMER_mod_Oxidized. THIORDXi2, encoded by bcp [b2480] or btuE [b1710].
- RED-THIOREDOXIN-MONOMER_mod_Oxidized + NADPH [cytosol] + H+ [cytosol] => NADP+ [cytosol] + RED-THIOREDOXIN-MONOMER. TRDR1, encoded by trxB [b0888].
- RED-THIOREDOXIN-MONOMER + GDP [cytosol] => dGDP [cytosol] + RED-THIOREDOXIN-MONOMER_mod_Oxidized + H2O [cytosol]. RNDR21, encoded by nrdA [b2234] and nrdB [b2235].
- RED-THIOREDOXIN-MONOMER + CDP [cytosol] => RED-THIOREDOXIN-MONOMER_mod_Oxidized + H2O [cytosol] + dCDP [cytosol]. RNDR31, encoded by nrdA [b2234] and nrdB [b2235].
- RED-THIOREDOXIN-MONOMER + L-methionine-R-sulfoxide [cytosol] => RED-THIOREDOXIN-MONOMER_mod_Oxidized + L-Methionine [cytosol] + H2O [cytosol]. METSOXR21, encoded by msrB [b1778].
- RED-THIOREDOXIN-MONOMER + L-Methionine Sulfoxide [cytosol] => RED-THIOREDOXIN-MONOMER_mod_Oxidized + L-Methionine [cytosol] + H2O [cytosol]. METSOXR11, encoded by msrA [b4219] or bisC [b3551].
- RED-THIOREDOXIN-MONOMER + UDP [cytosol] => RED-THIOREDOXIN-MONOMER_mod_Oxidized + dUDP [cytosol] + H2O [cytosol]. RNDR41, encoded by nrdA [b2234] and nrdB [b2235].
- RED-THIOREDOXIN-MONOMER + ADP [cytosol] => RED-THIOREDOXIN-MONOMER_mod_Oxidized + dADP [cytosol] + H2O [cytosol]. RNDR11, encoded by nrdA [b2234] and nrdB [b2235].
- 3'-Phosphoadenylyl sulfate [cytosol] + RED-THIOREDOXIN-MONOMER => 2 H+ [cytosol] + RED-THIOREDOXIN-MONOMER_mod_Oxidized + Sulfite [cytosol] + Adenosine 3',5'-bisphosphate [cytosol]. PAPSR1, encoded by cysH [b2762].
- RED-THIOREDOXIN-MONOMER + Hydrogen peroxide [cytosol] => RED-THIOREDOXIN-MONOMER_mod_Oxidized + 2 H2O [cytosol]. THIORDXi1, encoded by bcp [b2480] or btuE [b1710].
- 2 FLAVODOXIN1-MONOMER + 2 H+ [cytosol] + ATP [cytosol] => 2 FLAVODOXIN1-MONOMER_mod_Oxidized + dATP [cytosol] + H2O [cytosol]. RNTR1c21, encoded by nrdG [b4237] and nrdD [b4238] and fpr [b3924] or nrdD [b4238].
- Pyruvate [cytosol] + CoA [cytosol] + 2 FLAVODOXIN1-MONOMER_mod_Oxidized <=> 2 FLAVODOXIN1-MONOMER + H+ [cytosol] + CO2 [cytosol] + Acetyl-CoA [cytosol]. POR51, encoded by ydbK [b1378].
- 2 FLAVODOXIN1-MONOMER + CTP [cytosol] + 2 H+ [cytosol] => dCTP [cytosol] + 2 FLAVODOXIN1-MONOMER_mod_Oxidized + H2O [cytosol]. RNTR3c21, encoded by nrdG [b4237] and nrdD [b4238] and fpr [b3924] or nrdD [b4238].
- NADPH [cytosol] + 2 FLAVODOXIN1-MONOMER_mod_Oxidized => NADP+ [cytosol] + H+ [cytosol] + 2 FLAVODOXIN1-MONOMER. FLDR21, encoded by fpr [b3924].
- 2 FLAVODOXIN1-MONOMER + 2 H+ [cytosol] + GTP [cytosol] => dGTP [cytosol] + 2 FLAVODOXIN1-MONOMER_mod_Oxidized + H2O [cytosol]. RNTR2c21, encoded by nrdG [b4237] and nrdD [b4238] and fpr [b3924] or nrdD [b4238].
- 2 FLAVODOXIN1-MONOMER + 2-C-methyl-D-erythritol 2,4-cyclodiphosphate [cytosol] + H+ [cytosol] => 2 FLAVODOXIN1-MONOMER_mod_Oxidized + H2O [cytosol] + 1-hydroxy-2-methyl-2-(E)-butenyl 4-diphosphate [cytosol]. MECDPDH51, encoded by ispG [b2515].
- 2 FLAVODOXIN1-MONOMER + UTP [cytosol] + 2 H+ [cytosol] => dUTP [cytosol] + 2 FLAVODOXIN1-MONOMER_mod_Oxidized + H2O [cytosol]. RNTR4c21, encoded by nrdG [b4237] and nrdD [b4238] and fpr [b3924] or nrdD [b4238].
- Pyruvate [cytosol] + CoA [cytosol] + 2 FLAVODOXIN2-MONOMER_mod_Oxidized <=> H+ [cytosol] + CO2 [cytosol] + Acetyl-CoA [cytosol] + 2 FLAVODOXIN2-MONOMER. POR52, encoded by ydbK [b1378].
- 2 H+ [cytosol] + ATP [cytosol] + 2 FLAVODOXIN2-MONOMER => 2 FLAVODOXIN2-MONOMER_mod_Oxidized + dATP [cytosol] + H2O [cytosol]. RNTR1c22, encoded by nrdG [b4237] and nrdD [b4238] and fpr [b3924] or nrdD [b4238].
- 2 FLAVODOXIN2-MONOMER_mod_Oxidized + NADPH [cytosol] => NADP+ [cytosol] + H+ [cytosol] + 2 FLAVODOXIN2-MONOMER. FLDR22, encoded by fpr [b3924].
- CTP [cytosol] + 2 H+ [cytosol] + 2 FLAVODOXIN2-MONOMER => dCTP [cytosol] + 2 FLAVODOXIN2-MONOMER_mod_Oxidized + H2O [cytosol]. RNTR3c22, encoded by nrdG [b4237] and nrdD [b4238] and fpr [b3924] or nrdD [b4238].
- 2 H+ [cytosol] + GTP [cytosol] + 2 FLAVODOXIN2-MONOMER => dGTP [cytosol] + 2 FLAVODOXIN2-MONOMER_mod_Oxidized + H2O [cytosol]. RNTR2c22, encoded by nrdG [b4237] and nrdD [b4238] and fpr [b3924] or nrdD [b4238].
- 2-C-methyl-D-erythritol 2,4-cyclodiphosphate [cytosol] + H+ [cytosol] + 2 FLAVODOXIN2-MONOMER => 2 FLAVODOXIN2-MONOMER_mod_Oxidized + H2O [cytosol] + 1-hydroxy-2-methyl-2-(E)-butenyl 4-diphosphate [cytosol]. MECDPDH52, encoded by ispG [b2515].
- UTP [cytosol] + 2 FLAVODOXIN2-MONOMER + 2 H+ [cytosol] => dUTP [cytosol] + 2 FLAVODOXIN2-MONOMER_mod_Oxidized + H2O [cytosol]. RNTR4c22, encoded by nrdG [b4237] and nrdD [b4238] and fpr [b3924] or nrdD [b4238].